A KEGG organism pathway
Organism: Sphingobium sp. JS3065 (Prokaryotes > Bacteria > Alphaproteobacteria > Sphingobium)
Derived from the reference map by orthology, which does not show that the pathway is active here.
Only part of this genome's gene assignments is listed here.

## Genes
- dnaK (NUH86_20705): molecular chaperone DnaK [K04043]
- groL (NUH86_01415): chaperonin GroEL [K04077; EC 5.6.1.7]
- htpG (NUH86_09780): molecular chaperone HtpG [K04079]

This pathway is Integrated stress response (ISR) signaling pathway - Sphingobium sp. JS3065.
KEGG pathway spjs04156
Class: Cellular Processes > Cell growth and death
